Lipids in Clostridium acetobutylicum ATCC 824
Subsystem of EMBL GEMs Clostridium acetobutylicum ATCC 824, a genome-scale metabolic model of Clostridium acetobutylicum ATCC 824. It holds 4 reactions and 1 gene.
The model file names no subsystems; reactions are grouped by the subsystem or pathway that their identifiers have in BiGG, VMH, KEGG or MetaCyc, so a group may be only a fragment of its pathway.

reaction | equation | compartment | EC | gene rule | PMID
ACACT5r_1: Acetyl CoA C acyltransferase  decanoyl CoA | Acetyl-CoA + Decanoyl CoA <-> 3-Oxododecanoyl-CoA + CoA | cytosol | 2.3.1.16 | - | -
ACACT6r_1: Acetyl CoA C acyltransferase  dodecanoyl CoA | Acetyl-CoA + Dodecanoyl CoA n C120CoA <-> 3-Oxotetradecanoyl-CoA + CoA | cytosol | - | - | -
ACOAD4_1: Acyl CoA dehydrogenase  decanoyl CoA | NAD+ + Decanoyl CoA <-> Trans-Dec-2-enoyl-CoA + H+ + NADH | cytosol | 1.1.1, 1.3.99.3 | NP_349317.1 | -
ACOAD5_1: Acyl CoA dehydrogenase  dodecanoyl CoA | NAD+ + Dodecanoyl CoA n C120CoA <-> H+ + NADH + Trans Dodec 2 enoyl CoA | cytosol | - | NP_349317.1 | -